Cardiolipin Biosynthesis CL(20:2(11Z,14Z)/16:1(9Z)/20:2(11Z,14Z)/20:5(5Z,8Z,11Z,14Z,17Z)) (SMP0220914)

Organism: Homo sapiens
Category: Metabolite Pathway / Metabolic

Summary:
Cardiolipin (CL) is an important component of the inner mitochondrial membrane where it constitutes about 20% of the total lipid composition. It is essential for the optimal function of numerous enzymes that are involved in mitochondrial energy metabolism (Wikipedia). Cardiolipin biosynthesis occurs mainly in the mitochondria, but there also exists an alternative synthesis route for CDP-diacylglycerol that takes place in the endoplasmic reticulum. This second route may supplement this pathway. All membrane-localized enzymes are coloured dark green in the image. First, dihydroxyacetone phosphate (or glycerone phosphate) from glycolysis is used by the cytosolic enzyme glycerol-3-phosphate dehydrogenase [NAD(+)] to synthesize sn-glycerol 3-phosphate. Second, the mitochondrial outer membrane enzyme glycerol-3-phosphate acyltransferase esterifies an acyl-group to the sn-1 position of sn-glycerol 3-phosphate to form 1-acyl-sn-glycerol 3-phosphate (lysophosphatidic acid or LPA). Third, the enzyme 1-acyl-sn-glycerol-3-phosphate acyltransferase converts LPA into phosphatidic acid (PA or 1,2-diacyl-sn-glycerol 3-phosphate) by esterifying an acyl-group to the sn-2 position of the glycerol backbone. PA is then transferred to the inner mitochondrial membrane to continue cardiolipin synthesis. Fourth, magnesium-dependent phosphatidate cytidylyltransferase catalyzes the conversion of PA into CDP-diacylglycerol. Fifth, CDP-diacylglycerol--glycerol-3-phosphate 3-phosphatidyltransferase synthesizes phosphatidylglycerophosphate (PGP). Sixth, phosphatidylglycerophosphatase and protein-tyrosine phosphatase dephosphorylates PGP to form phosphatidylglycerol (PG). Last, cardiolipin synthase catalyzes the synthesis of cardiolipin by transferring a phosphatidyl group from a second CDP-diacylglycerol to PG. It requires a divalent metal cation cofactor.

Reactions among these elements:
1. Dihydroxyacetone phosphate + NADH => Glycerol 3-phosphate + NAD; enzyme: Glycerol-3-phosphate dehydrogenase [NAD(+)], cytoplasmic (GPD1)
2. Eicosadienoyl-CoA + Glycerol 3-phosphate => Coenzyme A + LysoPA(20:2(11Z,14Z)/0:0); enzyme: Glycerol-3-phosphate acyltransferase (GPAM)

Proteins:
Glycerol-3-phosphate dehydrogenase [NAD(+)], cytoplasmic (GPD1, P21695); 1-Acyl-sn-glycerol-3-phosphate acyltransferase epsilon (AGPAT5, Q9NUQ2); Phosphatidate cytidylyltransferase 2 (CDS2, O95674); CDP-diacylglycerol--glycerol-3-phosphate 3-phosphatidyltransferase, mitochondrial (PGS1, Q32NB8); Phosphatidylglycerophosphatase and protein-tyrosine phosphatase 1 (PTPMT1, Q8WUK0); Cardiolipin synthase (CRLS1, Q9UJA2); Glycerol-3-phosphate acyltransferase

Genes in the diagram:
GPAM

Metabolites:
Coenzyme A; Cytidine monophosphate; Cytidine triphosphate; Dihydroxyacetone phosphate; Eicosadienoyl-CoA; Glycerol 3-phosphate; Hydrogen Ion; LysoPA(20:2(11Z,14Z)/0:0); NAD; NADH; PA(20:2(11Z,14Z)/16:1(9Z)); Palmitoleyl-CoA; PG(16:0/16:0); Phosphate; Pyrophosphate; Water

References:
PMID 16678169, PMID 21173190, PMID 22409430, PMID 16460752, PMID 24549054, PMID 7772607, PMID 14702039, PMID 17974005